One subsystem of Path2Models BMID000000142227, a genome-scale metabolic model of Salmonella enterica subsp. enterica serovar Javiana str. CFSAN001992: 41 reactions and 88 genes.
The model assigns no subsystems; reactions are grouped by the KEGG pathway of their KEGG reaction, so a group may be only a fragment of its pathway. Arrows are two-way because the pipeline did not curate directions.

1. D-fructose-1,6-bisphosphate D-glyceraldehyde-3-phosphate-lyase (glycerone-phosphate-forming), EC 4.1.2.13
   D-fructofuranose 1,6-bisphosphate(4-) <-> D-glyceraldehyde 3-phosphate + glycerone phosphate  (intracellular)
   Genes: CFSAN001992_00660 or CFSAN001992_18225 or MetaCyc_GH9O_692_MONOMER or MetaCyc_GH9O_880_MONOMER or MetaCyc_GH9O_3619_MONOMER or MetaCyc_GH9O_3816_MONOMER or MetaCyc_GH9O_4688_MONOMER or MetaCyc_GH9O_4971_MONOMER or MetaCyc_GH9O_5042_MONOMER
   KEGG R01068, R01070

2. D-glyceraldehyde-3-phosphate:NAD+ oxidoreductase (phosphorylating), EC 1.2.1.12, 1.2.1.13, 1.2.1.59
   H(+) + NADH(2-) + 3-phosphonato-D-glyceroyl phosphate(4-) <-> D-glyceraldehyde 3-phosphate + NAD(+) + phosphate  (intracellular)
   Genes: CFSAN001992_01385 or CFSAN001992_05145 or MetaCyc_GH9O_3818_MONOMER
   KEGG R01061

3. D-glyceraldehyde-3-phosphate aldose-ketose-isomerase, EC 5.3.1.1
   glycerone phosphate <-> D-glyceraldehyde 3-phosphate  (intracellular)
   Genes: CFSAN001992_13285 or MetaCyc_GH9O_5045_MONOMER
   KEGG R01015

4. D-glyceraldehyde-3-phosphate:NADP+ oxidoreductase (phosphorylating), EC 1.2.1.13, 1.2.1.59
   H(+) + 3-phosphonato-D-glyceroyl phosphate(4-) + NADPH <-> NADP(+) + D-glyceraldehyde 3-phosphate + phosphate  (intracellular)
   Genes: CFSAN001992_01385 or CFSAN001992_05145
   KEGG R01063

5. Ethanol:NADP+ oxidoreductase, EC 1.1.1.1, 1.1.1.184, 1.1.1.191, 1.1.1.2, 1.1.1.21, 1.1.1.215, 1.1.1.263, 1.1.1.265, 1.1.1.283, 1.1.1.71, 1.1.1.72, 1.1.1.79, 1.1.1.91
   H(+) + NADPH + acetaldehyde <-> ethanol + NADP(+)  (intracellular)
   Genes: CFSAN001992_02715 or CFSAN001992_03400 or CFSAN001992_03705 or CFSAN001992_15235 or CFSAN001992_21275
   KEGG R00746

6. ethanol:NAD+ oxidoreductase, EC 1.1.1.1, 1.1.1.6, 1.1.1.71, 1.1.1.78
   H(+) + NADH(2-) + acetaldehyde <-> ethanol + NAD(+)  (intracellular)
   Genes: CFSAN001992_02715 or CFSAN001992_03400 or CFSAN001992_03705 or CFSAN001992_15235 or CFSAN001992_21275 or MetaCyc_GH9O_1491_MONOMER or MetaCyc_GH9O_1728_MONOMER or MetaCyc_GH9O_2684_MONOMER
   KEGG R00754

7. ethanol:cytochrome c oxidoreductase, EC 1.1.2.8
   2 H(+) + 2 ferrocytochrome c + acetaldehyde <-> 2 ferricytochrome c + ethanol  (intracellular)
   Genes: CFSAN001992_02715 or CFSAN001992_03400 or CFSAN001992_03705 or CFSAN001992_15235 or CFSAN001992_21275
   KEGG R05198

8. ethanol:cytochrome c oxidoreductase, EC 1.1.2.7
   2 H(+) + 2 a reduced cytochrome cL + acetaldehyde <-> ethanol + 2 Cytochrome cL  (intracellular)
   Genes: CFSAN001992_02715 or CFSAN001992_03400 or CFSAN001992_03705 or CFSAN001992_15235 or CFSAN001992_21275
   KEGG R09127

9. enzyme N6-(dihydrolipoyl)lysine:NAD+ oxidoreductase, EC 1.8.1.4
   H(+) + NADH(2-) + Enzyme N6-(lipoyl)lysine <-> dihydrolipoylprotein + NAD(+)  (intracellular)
   Genes: CFSAN001992_10220 or CFSAN001992_07705 or CFSAN001992_07710 or CFSAN001992_10225 or CFSAN001992_10230
   KEGG R07618

10. acetyl-CoA:enzyme N6-(dihydrolipoyl)lysine S-acetyltransferase, EC 2.3.1.12
   dihydrolipoylprotein + acetyl-CoA(4-) <-> CoA + [Dihydrolipoyllysine-residue acetyltransferase] S-acetyldihydrolipoyllysine  (intracellular)
   Genes: CFSAN001992_10225 or CFSAN001992_10220 or CFSAN001992_10230
   KEGG R02569

11. R03270, EC 1.2.4.1
   H(+) + [Dihydrolipoyllysine-residue acetyltransferase] S-acetyldihydrolipoyllysine + Thiamine diphosphate <-> 2-Hydroxyethyl-ThPP + Enzyme N6-(lipoyl)lysine  (intracellular)
   Genes: CFSAN001992_10230 or CFSAN001992_10220 or CFSAN001992_10225
   KEGG R03270

12. pyruvate:thiamin diphosphate acetaldehydetransferase (decarboxylating), EC 1.2.4.1, 2.2.1.6, 4.1.1.1
   H(+) + H(+) + pyruvate + Thiamine diphosphate <-> CO(2) + 2-Hydroxyethyl-ThPP  (intracellular)
   Genes: CFSAN001992_10230 or CFSAN001992_10420 or CFSAN001992_10425 or CFSAN001992_14160 or CFSAN001992_14165 or CFSAN001992_14655 or CFSAN001992_14660 or CFSAN001992_10220 or CFSAN001992_10225 or MetaCyc_GH9O_188_MONOMER or MetaCyc_GH9O_2586_MONOMER
   KEGG R00014

13. ATP:oxaloacetate carboxy-lyase (transphosphorylating;phosphoenolpyruvate-forming), EC 4.1.1.49
   CO(2) + ADP + phosphoenolpyruvate <-> ATP + oxaloacetate  (intracellular)
   Genes: CFSAN001992_16080 or CFSAN001992_13095 or MetaCyc_GH9O_4345_MONOMER or MetaCyc_GH9O_5094_MONOMER
   KEGG R00341

14. GTP:oxaloacetate carboxy-lyase (adding GTP;phosphoenolpyruvate-forming), EC 4.1.1.32
   H(+) + oxaloacetate + GTP <-> CO(2) + GDP(2-) + phosphoenolpyruvate  (intracellular)
   Genes: CFSAN001992_13095 or CFSAN001992_16080 or MetaCyc_GH9O_4345_MONOMER or MetaCyc_GH9O_5094_MONOMER
   KEGG R00431

15. pyruvate:ferredoxin 2-oxidoreductase (CoA-acetylating), EC 1.2.7.-, 1.2.7.1
   H(+) + CO(2) + reduced ferredoxin + acetyl-CoA(4-) <-> CoA + oxidized ferredoxin + pyruvate  (intracellular)
   Genes: CFSAN001992_06790 or CFSAN001992_07225 or CFSAN001992_10220 or CFSAN001992_10225 or CFSAN001992_10230 or CFSAN001992_13120 or CFSAN001992_17330 or CFSAN001992_03285
   KEGG R01196

16. ATP:pyruvate 2-O-phosphotransferase, EC 2.7.1.40
   pyruvate + ATP <-> H(+) + ADP + phosphoenolpyruvate  (intracellular)
   Genes: CFSAN001992_01990 or CFSAN001992_04705 or CFSAN001992_20920 or CFSAN001992_04850 or MetaCyc_GH9O_1276_MONOMER or MetaCyc_GH9O_1948_MONOMER
   KEGG R00200

17. 2-phospho-D-glycerate hydro-lyase (phosphoenolpyruvate-forming), EC 4.2.1.11
   H2O + phosphoenolpyruvate <-> 2-phospho-D-glycerate  (intracellular)
   Genes: CFSAN001992_18815 or MetaCyc_GH9O_3656_MONOMER
   KEGG R00658

18. 2-Phospho-D-glycerate 2,3-phosphomutase, EC 5.4.2.1, 5.4.2.4
   3-phospho-D-glycerate <-> 2-phospho-D-glycerate  (intracellular)
   Genes: CFSAN001992_07585 or CFSAN001992_11110 or CFSAN001992_15130 or MetaCyc_GH9O_2747_MONOMER or MetaCyc_GH9O_4590_MONOMER or MetaCyc_GH9O_5752_MONOMER
   KEGG R01518

19. ITP:oxaloacetate carboxy-lyase (adding ITP; phosphoenolpyruvate-forming), EC 4.1.1.32, 4.1.1.49
   H(+) + CO(2) + phosphoenolpyruvate + IDP <-> ITP(3-) + oxaloacetate  (intracellular)
   Genes: CFSAN001992_13095 or CFSAN001992_16080
   KEGG R00726

20. (S)-Lactate:NAD+ oxidoreductase, EC 1.1.1.27
   H(+) + NADH(2-) + pyruvate <-> (S)-lactate + NAD(+)  (intracellular)
   Genes: CFSAN001992_15165 or MetaCyc_GH9O_4579_MONOMER
   KEGG R00703

21. Acetaldehyde:NAD+ oxidoreductase, EC 1.17.1.4, 1.2.1.18, 1.2.1.19, 1.2.1.21, 1.2.1.22, 1.2.1.24, 1.2.1.28, 1.2.1.3, 1.2.1.31, 1.2.1.32, 1.2.1.36, 1.2.1.39, 1.2.1.41, 1.2.1.46, 1.2.1.47, 1.2.1.48, 1.2.1.5, 1.2.1.69, 1.2.1.8, 1.5.1.12
   H2O + acetaldehyde + NAD(+) <-> 2 H(+) + NADH(2-) + acetate  (intracellular)
   KEGG R00710

22. Acetate:CoA ligase (AMP-forming), EC 6.2.1.1
   diphosphate(3-) + AMP + acetyl-CoA(4-) <-> CoA + acetate + ATP  (intracellular)
   Genes: CFSAN001992_12500 or MetaCyc_GH9O_5259_MONOMER
   KEGG R00235

23. Acetate:CoA ligase (ADP-forming), EC 6.2.1.13
   CoA + acetate + ATP <-> acetyl-CoA(4-) + ADP + phosphate  (intracellular)
   Genes: CFSAN001992_12500 or MetaCyc_GH9O_5259_MONOMER
   KEGG R00229

24. ATP:D-fructose-6-phosphate 1-phosphotransferase, EC 2.7.1.11
   H(+) + D-fructofuranose 1,6-bisphosphate(4-) + ADP <-> ATP + beta-D-fructofuranose 6-phosphate(2-)  (intracellular)
   Genes: CFSAN001992_04965 or CFSAN001992_13375 or CFSAN001992_17265 or CFSAN001992_11800 or CFSAN001992_13265 or MetaCyc_GH9O_2011_MONOMER or MetaCyc_GH9O_5024_MONOMER
   KEGG R00756, R04779

25. D-Fructose-1,6-bisphosphate 1-phosphohydrolase, EC 3.1.3.11
   H2O + D-fructofuranose 1,6-bisphosphate(4-) <-> beta-D-fructofuranose 6-phosphate(2-) + phosphate  (intracellular)
   Genes: CFSAN001992_11800 or CFSAN001992_13265 or CFSAN001992_04965 or CFSAN001992_13375 or CFSAN001992_17265 or MetaCyc_GH9O_5050_MONOMER or MetaCyc_GH9O_5545_MONOMER
   KEGG R00762, R04780

26. alpha-D-Glucose 6-phosphate ketol-isomerase, EC 5.3.1.9
   beta-D-fructofuranose 6-phosphate(2-) <-> alpha-D-glucose 6-phosphate(2-)  (intracellular)
   Genes: CFSAN001992_12780 or MetaCyc_GH9O_5189_MONOMER
   KEGG R02740

27. Protein-N(pai)-phosphohistidine:sugar N(pai)-phosphotransferase, EC 2.7.1.69
   2 H(+) + alpha-D-glucose 6-phosphate(2-) + Protein histidine <-> D-glucopyranose + Protein N(pi)-phospho-L-histidine  (intracellular)
   Genes: CFSAN001992_04260 or CFSAN001992_05595 or CFSAN001992_21405
   KEGG R02738

28. Protein-N(pai)-phosphohistidine:sugar N(pai)-phosphotransferase, EC 2.7.1.69
   2 H(+) + arbutin 6-phosphate + Protein histidine <-> hydroquinone O-beta-D-glucopyranoside + Protein N(pi)-phospho-L-histidine  (intracellular)
   Genes: CFSAN001992_21405
   KEGG R05132

29. Protein-N(pai)-phosphohistidine:sugar N(pai)-phosphotransferase, EC 2.7.1.69
   2 H(+) + salicin-6-phosphate + Protein histidine <-> salicin + Protein N(pi)-phospho-L-histidine  (intracellular)
   Genes: CFSAN001992_21405
   KEGG R04394

30. alpha-D-Glucose 1-phosphate 1,6-phosphomutase, EC 5.4.2.10, 5.4.2.2, 5.4.2.5, 5.4.2.6, 5.4.2.8
   alpha-D-glucose 6-phosphate(2-) <-> alpha-D-glucose 1-phosphate(2-)  (intracellular)
   Genes: CFSAN001992_07905 or MetaCyc_GH9O_2836_MONOMER
   KEGG R00959

31. alpha-D-glucose-1-phosphate phosphohydrolase, EC 3.1.3.10
   H2O + alpha-D-glucose 1-phosphate(2-) <-> phosphate + alpha-D-glucose  (intracellular)
   Genes: CFSAN001992_06060
   KEGG R00947

32. D-glucose 1-epimerase, EC 5.1.3.3
   beta-D-glucose <-> alpha-D-glucose  (intracellular)
   Genes: CFSAN001992_07580 or MetaCyc_GH9O_2745_MONOMER
   KEGG R01602

33. D-Glucose-1-phosphate:D-glucose-1-phosphate 6-phosphotransferase, EC 2.7.1.41
   alpha-D-glucose 1,6-bisphosphate(4-) + alpha-D-glucose <-> 2 alpha-D-glucose 1-phosphate(2-)  (intracellular)
   Genes: CFSAN001992_06060
   KEGG R00960

34. alpha-D-Glucose 6-phosphate ketol-isomerase, EC 5.1.3.15, 5.3.1.9
   alpha-D-glucose 6-phosphate(2-) <-> beta-D-glucose 6-phosphate(2-)  (intracellular)
   Genes: CFSAN001992_12780 or CFSAN001992_05155
   KEGG R02739

35. D-glucose-6-phosphate aldose-ketose-isomerase, EC 5.3.1.9
   beta-D-fructofuranose 6-phosphate(2-) <-> beta-D-glucose 6-phosphate(2-)  (intracellular)
   Genes: CFSAN001992_12780 or MetaCyc_GH9O_5189_MONOMER
   KEGG R00771, R03321

36. Arbutin 6-phosphate glucohydrolase, EC 3.2.1.86
   H2O + arbutin 6-phosphate <-> hydroquinone + beta-D-glucose 6-phosphate(2-)  (intracellular)
   Genes: CFSAN001992_05015 or CFSAN001992_14770 or CFSAN001992_18310
   KEGG R05133

37. Salicin 6-phosphate glucohydrolase, EC 3.2.1.86
   H2O + salicin-6-phosphate <-> salicyl alcohol + beta-D-glucose 6-phosphate(2-)  (intracellular)
   Genes: CFSAN001992_05015 or CFSAN001992_14770 or CFSAN001992_18310
   KEGG R05134

38. ATP:beta-D-glucose 6-phosphotransferase, EC 2.7.1.1, 2.7.1.2
   H(+) + beta-D-glucose 6-phosphate(2-) + ADP <-> beta-D-glucose + ATP  (intracellular)
   Genes: MetaCyc_GH9O_555_MONOMER
   KEGG R01600

39. ADP:D-fructose-6-phosphate 1-phosphotransferase, EC 2.7.1.146
   H(+) + AMP + D-fructofuranose 1,6-bisphosphate(4-) <-> ADP + beta-D-fructofuranose 6-phosphate(2-)  (intracellular)
   Genes: CFSAN001992_04965 or CFSAN001992_11800 or CFSAN001992_13265 or CFSAN001992_13375 or CFSAN001992_17265
   KEGG R05805, R09084

40. 3-phospho-D-glycerate 1,2-phosphomutase, EC 5.4.2.1, 5.4.2.4
   H(+) + 2,3-bisphosphonato-D-glycerate(5-) <-> 3-phosphonato-D-glyceroyl phosphate(4-)  (intracellular)
   Genes: MetaCyc_GH9O_2747_MONOMER or MetaCyc_GH9O_4590_MONOMER
   KEGG R01662

41. ATP:3-phospho-D-glycerate 1-phosphotransferase, EC 2.7.2.3
   3-phosphonato-D-glyceroyl phosphate(4-) + ADP <-> 3-phospho-D-glycerate + ATP  (intracellular)
   Genes: CFSAN001992_18220 or MetaCyc_GH9O_3817_MONOMER
   KEGG R01512

Genes: CFSAN001992_00660, CFSAN001992_18225, MetaCyc_GH9O_692_MONOMER, MetaCyc_GH9O_880_MONOMER, MetaCyc_GH9O_3619_MONOMER, MetaCyc_GH9O_3816_MONOMER, MetaCyc_GH9O_4688_MONOMER, MetaCyc_GH9O_4971_MONOMER, MetaCyc_GH9O_5042_MONOMER, CFSAN001992_02715, CFSAN001992_03400, CFSAN001992_03705, CFSAN001992_15235, CFSAN001992_21275, MetaCyc_GH9O_1491_MONOMER, MetaCyc_GH9O_1728_MONOMER, MetaCyc_GH9O_2684_MONOMER, CFSAN001992_10230, CFSAN001992_10420, CFSAN001992_10425, CFSAN001992_14160, CFSAN001992_14165, CFSAN001992_14655, CFSAN001992_14660, CFSAN001992_10220, CFSAN001992_10225, MetaCyc_GH9O_188_MONOMER, MetaCyc_GH9O_2586_MONOMER, CFSAN001992_01990, CFSAN001992_04705, CFSAN001992_20920, CFSAN001992_04850, MetaCyc_GH9O_1276_MONOMER, MetaCyc_GH9O_1948_MONOMER, CFSAN001992_18815, MetaCyc_GH9O_3656_MONOMER, CFSAN001992_07585, CFSAN001992_11110, CFSAN001992_15130, MetaCyc_GH9O_2747_MONOMER, MetaCyc_GH9O_4590_MONOMER, MetaCyc_GH9O_5752_MONOMER, CFSAN001992_01385, CFSAN001992_05145, MetaCyc_GH9O_3818_MONOMER, CFSAN001992_13285, MetaCyc_GH9O_5045_MONOMER, CFSAN001992_04965, CFSAN001992_13375, CFSAN001992_17265, CFSAN001992_11800, CFSAN001992_13265, MetaCyc_GH9O_2011_MONOMER, MetaCyc_GH9O_5024_MONOMER, MetaCyc_GH9O_5050_MONOMER, MetaCyc_GH9O_5545_MONOMER, CFSAN001992_04260, CFSAN001992_05595, CFSAN001992_21405, CFSAN001992_12780, MetaCyc_GH9O_5189_MONOMER, CFSAN001992_07905, MetaCyc_GH9O_2836_MONOMER, CFSAN001992_05155, CFSAN001992_07580, MetaCyc_GH9O_2745_MONOMER, CFSAN001992_06060, CFSAN001992_07705, CFSAN001992_07710, CFSAN001992_18220, MetaCyc_GH9O_3817_MONOMER, CFSAN001992_05015, CFSAN001992_14770, CFSAN001992_18310, CFSAN001992_16080, CFSAN001992_13095, MetaCyc_GH9O_4345_MONOMER, MetaCyc_GH9O_5094_MONOMER, CFSAN001992_12500, MetaCyc_GH9O_5259_MONOMER, CFSAN001992_15165, MetaCyc_GH9O_4579_MONOMER, CFSAN001992_06790, CFSAN001992_07225, CFSAN001992_13120, CFSAN001992_17330, CFSAN001992_03285, MetaCyc_GH9O_555_MONOMER

Subsystem: Glycolysis / Gluconeogenesis